Reactions with no subsystem in an organism or community that the file does not name
Subsystem of SRR9274948.asm1 (Gibbons-Lab/2021_microbiome_course_data), a genome-scale metabolic model of an organism or community that the file does not name. It holds 46 reactions and 29 genes.

reaction | equation | compartment | EC | gene rule | PMID
AALDH: Aryl alcohol dehydrogenase | NADH + Phenylacetaldehyde <-> NAD+ + Phenylethyl alcohol | cytosol | - | k141_47_51 | -
AHMMPS2: Phosphomethylpyrimidine synthase | 5-amino-1-(5-phospho-D-ribosyl)imidazole + S-Adenosyl-L-methionine -> 4-Amino-2-methyl-5-phosphomethylpyrimidine + Carbon monoxide + 5'-Deoxyadenosine + Formate + H+ + L-Methionine | cytosol | - | k141_33_145 | -
AHMMPDPT: 4-amino-5-hydroxymethyl-2-methylpyrimidine 5-phosphotransferase (ATP) | 4-Amino-2-methyl-5-phosphomethylpyrimidine + ATP -> 2-Methyl-4-amino-5-hydroxymethylpyrimidine diphosphate + ADP + H+ | cytosol | - | - | -
Growth: Biomass reaction | 0.000223 10-Formyltetrahydrofolate + 0.513689 L-Alanine + 0.000223 S-Adenosyl-L-methionine + 0.295792 L-Arginine + 0.241055 L-Asparagine + 0.241055 L-Aspartate + 54.1248 ATP + 0.005205 Calcium + 0.005205 Chloride + 0.000576 CoA + 0.0001 Co2+ + 0.133508 CTP + 0.000709 Copper + 0.09158 L-Cysteine + 0.026166 DATP + 0.027017 DCTP + 0.027017 DGTP + 0.026166 DTTP + 0.000223 FAD + 0.006715 Fe2+ + 0.007808 Iron (Fe3+) + 0.26316 L-Glutamine + 0.26316 L-Glutamate + 0.612638 Glycine + 0.215096 GTP + 48.6015 H2O + 0.094738 L-Histidine + 0.290529 L-Isoleucine + 0.195193 Potassium + 0.450531 L-Leucine + 0.343161 L-Lysine + 0.153686 L-Methionine + 0.008675 Magnesium + 0.000223 5,10-Methylenetetrahydrofolate + 0.000691 Manganese + 0.0001 Menaquinol 8 + 0.001831 NAD+ + 0.000447 NADP+ + 0.185265 L-Phenylalanine + 0.221055 L-Proline + 0.000223 Pyridoxal 5'-phosphate + 0.000223 Riboflavin C17H20N4O6 + 0.215792 L-Serine + 0.004338 Sulfate + 0.000223 5,6,7,8-Tetrahydrofolate + 0.000223 Thiamine diphosphate + 0.253687 L-Threonine + 0.056843 L-Tryptophan + 0.137896 L-Tyrosine + 0.1 Undecaprenyl-diphospho-N-acetylmuramoyl-(N-acetylglucosamine)-L-ala-D-glu-meso-2,6-diaminopimeloyl-D-ala-D-ala + 0.144104 UTP + 0.423162 L-Valine + 0.000341 Zinc -> 53.95 ADP + 53.95 H+ + 53.9457 Phosphate + 0.773903 Diphosphate | cytosol | - | - | -
AIRCra: Phosphoribosylaminoimidazole carboxylase | 5-amino-1-(5-phospho-D-ribosyl)imidazole + ATP + CO2 + H2O -> 5-Carboxyamino-1-(5-phospho-D-ribosyl)imidazole + ADP + 2 H+ + Phosphate | cytosol | - | k141_40_26 | -
AIRCrb: Phosphoribosylaminoimidazole carboxymutase | 5-Carboxyamino-1-(5-phospho-D-ribosyl)imidazole -> 5-amino-1-(5-phospho-D-ribosyl)imidazole-4-carboxylate | cytosol | - | k141_40_25 | -
ANSN: Anthranilate synthase (NH3) | Chorismate + Ammonia -> Anthranilate + H2O + Pyruvate | cytosol | - | k141_10_8 and k141_54_21 | -
ACLSa_1: Pyruvate acetaldehydetransferase (decarboxylating) | 2 H+ + Pyruvate + Thiamine diphosphate -> 2-(alpha-Hydroxyethyl)thiamine diphosphate + CO2 | cytosol | - | k141_61_11 and k141_61_12 | -
ACHBS2: 2-aceto-2-hydroxybutanoate synthase | 2-(alpha-Hydroxyethyl)thiamine diphosphate + 2-Oxobutanoate -> (S)-2-Aceto-2-hydroxybutanoate + H+ + Thiamine diphosphate | cytosol | - | k141_61_11 and k141_61_12 | -
PDC | 2-(alpha-Hydroxyethyl)thiamine diphosphate <-> Acetaldehyde + Thiamine diphosphate | cytosol | - | - | -
ACLSb_1: Acetolactate synthase | 2-(alpha-Hydroxyethyl)thiamine diphosphate + Pyruvate -> (S)-2-Acetolactate + H+ + Thiamine diphosphate | cytosol | - | k141_61_11 and k141_61_12 | -
ASNN_1: L-asparaginase | L-Asparagine + H2O -> L-Aspartate + H+ + Ammonia | cytosol | - | k141_40_13 | -
ASPO5_2: L-aspartate oxidase (deaminating; oxaloacetate) | L-Aspartate + H2O + O2 -> Hydrogen peroxide + H+ + Ammonia + Oxaloacetate | cytosol | - | k141_66_126 | -
CRTNh: Creatinine amidohydrolase | Creatinine + H2O -> Creatine cytosol | cytosol | 3.5.2.10 | k141_33_45 | -
CTPS1_2: CTP synthase (NH3) | ATP + Ammonia + UTP -> ADP + CTP + H+ + Phosphate | cytosol | - | k141_42_66 | -
CYSLY3: Cysteine lyase (nadph) | L-Cysteine + H+ + NADPH -> L-Alanine + Hydrogen sulfide + NADP+ | cytosol | - | k141_42_71 | -
FGFT | N2-Formyl-N1-(5-phospho-D-ribosyl)glycinamide + 2 H+ + 5,6,7,8-Tetrahydrofolate -> N1-(5-Phospho-D-ribosyl)glycinamide + H2O + 5,10-Methenyltetrahydrofolate | cytosol | - | k141_40_51 | -
FLDR: Flavodoxin reductase (NADPH) | Flavodoxin (oxidized) - obsolete + H+ + NADPH -> Flavodoxin (reduced) - obsolete + NADP+ | cytosol | 1.19.1.1 | - | -
GALM: Aldose 1 epimerase | D-Galactose <-> Alpha D galactose | cytosol | - | - | -
GALK2: Galactokinase | Alpha D galactose + ATP -> ADP + Alpha-D-Galactose 1-phosphate + H+ | cytosol | - | k141_65_6 | -
GLNS_1: Glutamine synthetase | ATP + L-Glutamate + Ammonia -> ADP + L-Glutamine + Phosphate | cytosol | - | k141_40_81 | -
GLUTRS_2: Glutamyl tRNA synthetase | ATP + L-Glutamate + TRNA (Glu) -> AMP + L-Glutamyl-tRNA(Glu) + Diphosphate | cytosol | - | k141_41_2 | -
GOX: Glycine oxidase | Glycine + H2O + O2 -> Glyoxylate + Hydrogen peroxide + H+ + Ammonia | cytosol | - | k141_40_102 | -
GRXR: Glutaredoxin reductase | Glutaredoxin (oxidized) + 2 Reduced glutathione -> Glutaredoxin (reduced) + Oxidized glutathione | cytosol | 1.8.4.2 | - | -
H2CO3D2: Carboxylic acid dissociation | H+ + Bicarbonate <-> Carbonic acid | cytosol | - | none (spontaneous) | -
HISTDa_1: Histidinol dehydrogenase | L-Histidinol + NAD+ -> 2 H+ + L-Histidinal + NADH | cytosol | - | k141_52_42 | -
HISTDb_1: Histidinal dehydrogenase | H2O + L-Histidinal + NAD+ -> H+ + L-Histidine + NADH | cytosol | - | k141_52_42 | -
HMBS_1: Hydroxymethylbilane synthase | H2O + 4 Porphobilinogen -> 4 H+ + Hydroxymethylbilane + 4 Ammonia | cytosol | - | - | -
MECDPDH3_syn: 2C-methyl-D-erythritol 2,4 cyclodiphosphate dehydratase (FRDX) | 2-C-methyl-D-erythritol 2,4-cyclodiphosphate + 2 Reduced ferredoxin + H+ -> 2 Oxidized ferredoxin + 1-hydroxy-2-methyl-2-(E)-butenyl 4-diphosphate + H2O | cytosol | - | k141_33_128 | -
NADHPO: NADH peroxidase | Hydrogen peroxide + H+ + NADH -> 2 H2O + NAD+ | cytosol | 1.11.1.1 | k141_17_7 or k141_9_20 or (k141_17_6 and k141_17_7) | -
NOX: NADH oxidase | H+ + NADH + O2 -> Hydrogen peroxide + NAD+ | cytosol | 1.6.3.1, 1.6.3.3 | k141_9_20 | -
PREN: Prenyl transferase | Farnesyl diphosphate + 4 Isopentenyl diphosphate -> All-trans-Heptaprenyl diphosphate + 4 Diphosphate | cytosol | - | k141_66_75 | -
THRD_L_1: L-threonine deaminase | L-Threonine -> 2-Oxobutanoate + H+ + Ammonia | cytosol | - | k141_2_2 | -
TRPS3_1: Tryptophan synthase | C'-(3-Indolyl)-glycerol 3-phosphate -> Glyceraldehyde 3-phosphate + Indole | cytosol | - | k141_51_14 and k141_51_15 | -
TRPS2_1: Tryptophan synthase | Indole + L-Serine <-> H2O + L-Tryptophan | cytosol | - | k141_51_14 and k141_51_15 | -
araphe3: Aromatic amino acid aminotransferase phenylalanine | Indolepyruvate + L-Phenylalanine <-> Phenylpyruvate + L-Tryptophan | cytosol | - | k141_17_20 | -
araphe1: Aromatic amino acid aminotransferase phenylalanine | 4-Methyl-2-oxopentanoate + L-Phenylalanine <-> L-Leucine + Phenylpyruvate | cytosol | - | k141_17_20 | -
aratry1: Aromatic amino acid aminotransferase tryptophan | 4-Methyl-2-oxopentanoate + L-Tryptophan <-> Indolepyruvate + L-Leucine | cytosol | - | k141_17_20 | -
aratry2: Aromatic amino acid aminotransferase tryptophan | (S)-3-Methyl-2-oxopentanoate + L-Tryptophan <-> L-Isoleucine + Indolepyruvate | cytosol | - | k141_17_20 | -
araphe2: Aromatic amino acid aminotransferase phenylalanine | (S)-3-Methyl-2-oxopentanoate + L-Phenylalanine <-> L-Isoleucine + Phenylpyruvate | cytosol | - | k141_17_20 | -
aratyr2: Aromatic amino acid aminotransferase tyrosine | (S)-3-Methyl-2-oxopentanoate + L-Tyrosine <-> 3-(4-Hydroxyphenyl)pyruvate + L-Isoleucine | cytosol | - | k141_17_20 | -
aratyr1: Aromatic amino acid aminotransferase tyrosine | 4-Methyl-2-oxopentanoate + L-Tyrosine <-> 3-(4-Hydroxyphenyl)pyruvate + L-Leucine | cytosol | - | k141_17_20 | -
aratyr3: Aromatic amino acid aminotransferase tyrosine | Phenylpyruvate + L-Tyrosine <-> 3-(4-Hydroxyphenyl)pyruvate + L-Phenylalanine | cytosol | - | k141_17_20 | -
aratyr4: Aromatic amino acid aminotransferase tyrosine | Indolepyruvate + L-Tyrosine <-> 3-(4-Hydroxyphenyl)pyruvate + L-Tryptophan | cytosol | - | k141_17_20 | -
PHEOR: L-phenylalanine oxidoreductase (decarboxylating) | O2 + L-Phenylalanine -> CO2 + H2O + 2 Phenylacetamide | cytosol | - | - | -
AMID2_1: Amidase | H2O + 2 Phenylacetamide -> H+ + Ammonia + Phenylacetic acid | cytosol | - | k141_22_62 | -